A KEGG organism pathway
Organism: Acinetobacter sp. A1-4-2 (Prokaryotes > Bacteria > other Gammaproteobacteria > Acinetobacter)
Genes are placed on KEGG's reference pathway by orthology. The organism may not use every step.
Only part of this genome's gene assignments is listed here.

Reactions
* L-Tyrosine <=> 3-(4-Hydroxyphenyl)pyruvate. L-Tyrosine + 2-Oxoglutarate <=> 3-(4-Hydroxyphenyl)pyruvate + L-Glutamate (R00734, EC 2.6.1.9). Catalysed by histidinol-phosphate aminotransferase: hisC (ABJ384_03060), hisC (ABJ384_09135).

The pathway described above: Novobiocin biosynthesis - Acinetobacter sp. A1-4-2
KEGG pathway acaz00401
Class: Metabolism > Biosynthesis of other secondary metabolites
